One subsystem of 1163741.3 (emmamglass/PATHGENN), a genome-scale metabolic model of Helicobacter pylori Shi169: 3 reactions and 1 gene.
The model file names no subsystems; reactions are grouped by the subsystem or pathway that their identifiers have in BiGG, VMH, KEGG or MetaCyc, so a group may be only a fragment of its pathway.
The model names genes by KEGG entries, such as brz:CFK38_02575. These are probably homologs, not this organism's own genes.

- (+)-chiro-inositol + NAD <-> (2R,3R,4S,5S,6R)-2,3,4,5,6-pentahydroxycyclohexanone + NADH + H+ in the cytosol. D-Chiro-Inositol:Nad+ Oxidoreductase (EC 1.1.1.18, 1.1.1.369), encoded by brz:CFK38_02575.
- L-Inositol + CDP-diacylglycerol <-> 1-Phosphatidyl-myo-inositol + CMP + H+ in the cytosol. CDPdiacylglycerol:myo-inositol 3-phosphatidyltransferase (EC 2.7.8.11), no gene assigned.
- 1-Phosphatidyl-myo-inositol + H2O <-> Inositol 1-phosphate + H+ + 1,2-Diacyl-sn-glycerol in the cytosol. 1-Phosphatidyl-D-myo-inositol inositolphosphohydrolase (EC 3.1.4.3, 4.6.1.13), no gene assigned.

Subsystem: Inositol phosphate metabolism